One subsystem of AGORA2 Escherichia coli CFT073, a genome-scale metabolic model of Escherichia coli CFT073, version 2.01: 5 reactions and 6 genes.

1. 6-phospho-3-hexuloisomerase, EC 5.3.1.27
   D-arabino-6-Phospho-hex-3-ulose <=> D-Fructose 6-phosphate  (cytosol)
   Genes: WP_000339041.1 or (C_RS20720 or WP_001149592.1)

2. alpha,beta-Dihydroxyethyl-TPP:formaldehyde glycolaldehydetransferase
   alpha,beta-Dihydroxyethyl-ThDP + formaldehyde <=> glycerone + H+ + Thiamine diphosphate  (cytosol)
   Genes: WP_000006816.1

3. D-Xylulose-5-phosphate:formaldehyde glycolaldehydetransferase
   formaldehyde + D-xylulose 5-phosphate(2-) <=> glycerone + Glyceraldehyde 3-phosphate  (cytosol)
   Genes: WP_000006816.1

4. formaldehyde dehydrogenase, EC 1.1.1, 1.1.1.284
   hydroxymethylglutathione + NAD+ <=> S-formylglutathionate(1-) + H+ + NADH  (cytosol)
   Genes: WP_000842116.1 or C_RS02160

5. S-(hydroxymethyl)glutathione:NADP+ oxidoreductase, EC 1.1.1.284
   S-(hydroxymethyl)glutathione(1-) + NADP+ <=> S-formylglutathionate(1-) + H+ + NADPH  (cytosol)
   Genes: C_RS02160 or WP_000842116.1

Subsystem: Methane metabolism